De Novo Triacylglycerol Biosynthesis TG(20:1(11Z)/18:3(9Z,12Z,15Z)/20:4(5Z,8Z,11Z,14Z)) (SMP0155531)

Organism: Bos taurus
Category: Metabolite Pathway / Metabolic
Propagated by homology from SMP0022904

Description
A triglyceride (TG, triacylglycerol, TAG, or triacylglyceride) is an ester derived from glycerol and three fatty acids. Triglycerides are the main constituents of body fat in humans and other animals, as well as vegetable fat. They are also present in the blood to enable the bidirectional transference of adipose fat and blood glucose from the liver, and are a major component of human skin oils. (Wikipedia) De novo biosynthesis of triglycerides is also known as the phosphatidic acid pathway, and it is mainly associated with the liver and adipose tissue. All membrane-localized enzymes are coloured dark green in the image. First, dihydroxyacetone phosphate (or glycerone phosphate) from glycolysis is used by the cytosolic enzyme glycerol-3-phosphate dehydrogenase [NAD(+)] to synthesize sn-glycerol 3-phosphate. Second, the mitochondrial outer membrane enzyme glycerol-3-phosphate acyltransferase esterifies an acyl-group to the sn-1 position of sn-glycerol 3-phosphate to form 1-acyl-sn-glycerol 3-phosphate (lysophosphatidic acid or LPA). The next three steps are localized to the endoplasmic reticulum membrane. The enzyme 1-acyl-sn-glycerol-3-phosphate acyltransferase converts LPA into phosphatidic acid (1,2-diacyl-sn-glycerol 3-phosphate) by esterifying an acyl-group to the sn-2 position of the glycerol backbone. Next, magnesium-dependent phosphatidate phosphatase catalyzes the conversion of phosphatidic acid into diacylglycerol. Last, the enzyme diacylglycerol O-acyltransferase synthesizes triacylglycerol from diacylglycerol and a fatty acyl-CoA.

Reactions among these elements
1. Dihydroxyacetone phosphate + NADH => Glycerol 3-phosphate + NAD; enzyme: Glycerol-3-phosphate dehydrogenase [NAD(+)], cytoplasmic (GPD1)
2. Gondoyl-CoA + Glycerol 3-phosphate => Coenzyme A + LysoPA(20:1(11Z)/0:0); enzyme: Glycerol-3-phosphate acyltransferase (GNPAT)
3. LysoPA(20:1(11Z)/0:0) + α-Linolenoyl-CoA => Coenzyme A + PA(20:1(11Z)/18:3(9Z,12Z,15Z)); enzyme: 1-Acyl-sn-glycerol-3-phosphate acyltransferase
4. PA(20:1(11Z)/18:3(9Z,12Z,15Z)) + Water => DG(20:1(11Z)/18:3(9Z,12Z,15Z)/0:0) + Phosphate; enzyme: Phosphatidate phosphatase
5. DG(20:1(11Z)/18:3(9Z,12Z,15Z)/0:0) + Arachidonyl-CoA => TG(20:1(11Z)/18:3(9Z,12Z,15Z)/20:4(5Z,8Z,11Z,14Z)) + Coenzyme A; enzyme: Diacylglycerol O-acyltransferase

Proteins
Glycerol-3-phosphate dehydrogenase [NAD(+)], cytoplasmic (GPD1, Q5EA88)

Metabolites
Arachidonyl-CoA; Coenzyme A; DG(20:1(11Z)/18:3(9Z,12Z,15Z)/0:0); Dihydroxyacetone phosphate; Glycerol 3-phosphate; Gondoyl-CoA; Hydrogen Ion; LysoPA(20:1(11Z)/0:0); NAD; NADH; PA(20:1(11Z)/18:3(9Z,12Z,15Z)); Phosphate; TG(20:1(11Z)/18:3(9Z,12Z,15Z)/20:4(5Z,8Z,11Z,14Z)); Water; α-Linolenoyl-CoA

References
PMID 16305752, PMID 16276094, PMID 11860120, PMID 19393038, PMID 11827942, PMID 12077321